SRR9220105.asm1 (Gibbons-Lab/2021_microbiome_course_data): ATP-driven transport
Organism: an organism or community that the file does not name
13 reactions and 17 genes.
The model file names no subsystems; reactions are grouped by the subsystem or pathway that their identifiers have in BiGG, VMH, KEGG or MetaCyc, so a group may be only a fragment of its pathway.

1. L-arginine transport via ABC system, EC 3.6.3.21
   L-Arginine [extracellular space] + ATP [cytosol] + H2O [cytosol] => ADP [cytosol] + L-Arginine [cytosol] + H+ [cytosol] + Phosphate [cytosol]
   Genes: k141_278_224 or k141_278_225 or k141_401_309 or k141_5_297 or (k141_5_296 and k141_5_297) or (k141_278_225 and k141_5_295 and k141_5_297)

2. L-asparagine transport via ABC system
   L-Asparagine [extracellular space] + ATP [cytosol] + H2O [cytosol] => ADP [cytosol] + L-Asparagine [cytosol] + H+ [cytosol] + Phosphate [cytosol]
   Genes: k141_278_224 or k141_278_225 or k141_401_309 or k141_5_297

3. Glycine transport via ABC system
   ATP [cytosol] + Glycine [extracellular space] + H2O [cytosol] => ADP [cytosol] + Glycine [cytosol] + H+ [cytosol] + Phosphate [cytosol]
   Genes: k141_278_224 or k141_278_225 or k141_401_309 or k141_5_297

4. L-lysine transport via ABC system, EC 3.6.3.21
   ATP [cytosol] + H2O [cytosol] + L-Lysine [extracellular space] => ADP [cytosol] + H+ [cytosol] + L-Lysine [cytosol] + Phosphate [cytosol]
   Genes: k141_278_224 or k141_278_225 or k141_401_309 or k141_5_297

5. NAabc
   ATP [cytosol] + H2O [cytosol] + Sodium [extracellular space] => ADP [cytosol] + H+ [cytosol] + Sodium [cytosol] + Phosphate [cytosol]
   Genes: k141_5_312

6. NO3abc
   ATP [cytosol] + H2O [cytosol] + Nitrate [extracellular space] => ADP [cytosol] + H+ [cytosol] + Nitrate [cytosol] + Phosphate [cytosol]
   Genes: k141_401_309 or k141_77_127

7. PHEabc
   ATP [cytosol] + H2O [cytosol] + L-Phenylalanine [extracellular space] => ADP [cytosol] + H+ [cytosol] + L-Phenylalanine [cytosol] + Phosphate [cytosol]
   Genes: k141_278_224 or k141_278_225 or k141_401_309 or k141_5_297

8. PPATabc
   ATP [cytosol] + H2O [cytosol] + Phosphonate [extracellular space] => ADP [cytosol] + H+ [cytosol] + Phosphate [cytosol] + Phosphonate [cytosol]
   Genes: k141_276_187 or k141_276_188

9. Raffinose transport via ABC system (import)
   ATP [cytosol] + H2O [cytosol] + Raffinose [extracellular space] => ADP [cytosol] + H+ [cytosol] + Phosphate [cytosol] + Raffinose [cytosol]
   Genes: k141_276_251 and k141_276_252 and k141_276_253

10. L-serine transport via ABC system
   ATP [cytosol] + H2O [cytosol] + L-Serine [extracellular space] => ADP [cytosol] + H+ [cytosol] + Phosphate [cytosol] + L-Serine [cytosol]
   Genes: k141_278_224 or k141_278_225 or k141_401_309 or k141_5_297

11. L-threonine transport via ABC system
   ATP [cytosol] + H2O [cytosol] + L-Threonine [extracellular space] => ADP [cytosol] + H+ [cytosol] + Phosphate [cytosol] + L-Threonine [cytosol]
   Genes: k141_278_224 or k141_278_225 or k141_401_309 or k141_5_297 or (k141_56_64 and k141_56_65 and k141_56_66 and k141_56_67)

12. TRPabc
   ATP [cytosol] + H2O [cytosol] + L-Tryptophan [extracellular space] => ADP [cytosol] + H+ [cytosol] + Phosphate [cytosol] + L-Tryptophan [cytosol]
   Genes: k141_278_224 or k141_278_225 or k141_401_309 or k141_5_297

13. TYRabc
   ATP [cytosol] + H2O [cytosol] + L-Tyrosine [extracellular space] => ADP [cytosol] + H+ [cytosol] + Phosphate [cytosol] + L-Tyrosine [cytosol]
   Genes: k141_278_224 or k141_278_225 or k141_401_309 or k141_5_297